Metabolic pathways - Amphimedon queenslandica (sponge) (part 8 of 8)
KEGG pathway aqu01100
Organism: Amphimedon queenslandica (sponge) (Eukaryotes > Animals > other Metazoa > Poriferans)
Derived from the reference map by orthology, which does not show that the pathway is active here.

## Further reactions
  4-Trimethylammoniobutanal <=> 4-Trimethylammoniobutanoate. 4-Trimethylammoniobutanal + NAD+ + H2O <=> 4-Trimethylammoniobutanoate + NADH + H+ (R03283, EC 1.2.1.3). Catalysed by aldehyde dehydrogenase (NAD+): 100632196, 100635156, 100638181, 100641287, 105312369; aldehyde dehydrogenase family 7 member A1: 100634152, 100639963, 100640016.
  Pseudouridine <=> Pseudouridine 5'-phosphate. ATP + Pseudouridine <=> ADP + Pseudouridine 5'-phosphate (R03315, EC 2.7.1.83). Catalysed by pseudouridylate synthase / pseudouridine kinase: 100636487.
  Procollagen 5-hydroxy-L-lysine <=> 5-(D-Galactosyloxy)-L-lysine-procollagen. UDP-alpha-D-galactose + Procollagen 5-hydroxy-L-lysine <=> UDP + 5-(D-Galactosyloxy)-L-lysine-procollagen (R03380, EC 2.4.1.50). Catalysed by collagen beta-1,O-galactosyltransferase: 100639950.
  L-Hydroxylysine <=> 5-Phosphooxy-L-lysine. GTP + L-Hydroxylysine <=> GDP + 5-Phosphooxy-L-lysine (R03378, EC 2.7.1.81). Catalysed by hydroxylysine kinase: 105312566, 105314496.
  1-(1-Alkenyl)-sn-glycero-3-phosphoethanolamine <=> sn-Glycero-3-phosphoethanolamine. 1-(1-Alkenyl)-sn-glycero-3-phosphoethanolamine + H2O <=> Aldehyde + sn-Glycero-3-phosphoethanolamine (R03415, EC 3.3.2.2). Catalysed by alkenylglycerophosphocholine hydrolase: 100641923, 105316415.
  N6,N6,N6-Trimethyl-L-lysine <=> (3S)-3-Hydroxy-N6,N6,N6-trimethyl-L-lysine. N6,N6,N6-Trimethyl-L-lysine + 2-Oxoglutarate + Oxygen <=> (3S)-3-Hydroxy-N6,N6,N6-trimethyl-L-lysine + Succinate + CO2 (R03451, EC 1.14.11.8). Catalysed by trimethyllysine dioxygenase: 100633127, 105312230.
  Phylloquinone <=> Vitamin K1 epoxide. Phylloquinone + Oxidized dithiothreitol + H2O <=> Vitamin K1 epoxide + Dithiothreitol (R03511, EC 1.17.4.4). Catalysed by vitamin-K-epoxide reductase (warfarin-sensitive): 100633778.
  2-Hydroxyglutarate <=> 2-Oxoglutarate. 2-Hydroxyglutarate + FAD <=> 2-Oxoglutarate + FADH2 (R03534, EC 1.1.99.2). Catalysed by 2-hydroxyglutarate dehydrogenase: 100634553.
  Carbamate <=> Carbamoyl phosphate. ATP + Carbamate <=> ADP + Carbamoyl phosphate (R01395, EC 6.3.5.5). Catalysed by carbamoyl-phosphate synthase / aspartate carbamoyltransferase / dihydroorotase: 100635388.
  L-Selenocysteine <=> L-Alanine + Hydrogen selenide. L-Selenocysteine + Reduced acceptor <=> Hydrogen selenide + L-Alanine + Acceptor (R03599, EC 4.4.1.16). Catalysed by selenocysteine lyase: 100641171.
  Hydrogen selenide <=> Selenophosphoric acid. ATP + Hydrogen selenide + H2O <=> AMP + Selenophosphoric acid + Orthophosphate (R03595, EC 2.7.9.3). Catalysed by selenide, water dikinase: 100641994.
  Selenophosphoric acid <=> L-Selenocysteinyl-tRNA(Sec). O-Phosphoseryl-tRNA(Sec) + Selenophosphoric acid + H2O <=> L-Selenocysteinyl-tRNA(Sec) + 2 Orthophosphate (R08224, EC 2.9.1.2). Catalysed by O-phospho-L-seryl-tRNASec:L-selenocysteinyl-tRNA synthase: 100641076.
  Linoleate <=> Phosphatidylcholine. Phosphatidylcholine + H2O <=> 1-Acyl-sn-glycero-3-phosphocholine + Linoleate (R07064, EC 3.1.1.4). Catalysed by phospholipase B1, membrane-associated: 100633874, 105312064.
  Glutaminyl-tRNA <=> L-Glutamine. ATP + L-Glutamine + tRNA(Gln) <=> AMP + Diphosphate + Glutaminyl-tRNA (R03652, EC 6.1.1.18). Catalysed by glutaminyl-tRNA synthetase: 100638072.
  2-Dehydro-3-deoxy-L-fuconate <=> L-Fuconate. L-Fuconate <=> 2-Dehydro-3-deoxy-L-fuconate + H2O (R03688, EC 4.2.1.68). Catalysed by L-fuconate dehydratase: 100636465, 100636591.
  Aminoacetone <=> Methylglyoxal. Aminoacetone + H2O + Oxygen <=> Methylglyoxal + Ammonia + Hydrogen peroxide (R02529, EC 1.4.3.4). Catalysed by monoamine oxidase: 100632498.
  Linoleoyl-CoA <=> gamma-Linolenoyl-CoA. Linoleoyl-CoA + 2 Ferrocytochrome b5 + Oxygen + 2 H+ <=> gamma-Linolenoyl-CoA + 2 Ferricytochrome b5 + 2 H2O (R03814, EC 1.14.19.3). Catalysed by acyl-CoA 6-desaturase (Delta-6 desaturase): 100632154.
  Tryparedoxin <=> Tryparedoxin disulfide. 2'-Deoxyribonucleoside diphosphate + Tryparedoxin disulfide + H2O <=> Ribonucleoside diphosphate + Tryparedoxin (R08363, EC 1.17.4.1). Catalysed by ribonucleoside-diphosphate reductase subunit M1: 100638722; ribonucleoside-diphosphate reductase subunit M2: 100638359.
  Protein lysine <=> Protein N6-methyl-L-lysine. Protein lysine + S-Adenosyl-L-methionine <=> Protein N6-methyl-L-lysine + S-Adenosyl-L-homocysteine (R03875, EC 2.1.1.354, 2.1.1.355, 2.1.1.357, 2.1.1.360, 2.1.1.361, 2.1.1.364, 2.1.1.60). Catalysed by [histone H3]-lysine4 N-trimethyltransferase MLL5: 105313876; [histone H3]-lysine9 N-trimethyltransferase SUV39H: 100640934, 109585408; [histone H3]-lysine79 N-trimethyltransferase: 109584002; [histone H4]-lysine20 N-methyltransferase SETD8: 100639445; [histone H3]-lysine4 N-methyltransferase: 105311972; [histone H3]-lysine36 N-dimethyltransferase SETMAR: 105315653, 109584904; [histone H3]-lysine4 N-trimethyltransferase MLL4: 100636799; calmodulin-lysine N-methyltransferase: 105313365; [histone H4]-lysine20 N-methyltransferase PRDM6: 100636664; [histone H3]-lysine4 N-trimethyltransferase PRDM7/9: 100631787.
  Protein N6-methyl-L-lysine <=> Protein N6,N6-dimethyl-L-lysine. S-Adenosyl-L-methionine + Protein N6-methyl-L-lysine <=> S-Adenosyl-L-homocysteine + Protein N6,N6-dimethyl-L-lysine (R04866, EC 2.1.1.354, 2.1.1.355, 2.1.1.357, 2.1.1.360, 2.1.1.60). Catalysed by [histone H3]-lysine4 N-trimethyltransferase MLL5: 105313876; [histone H3]-lysine9 N-trimethyltransferase SUV39H: 100640934, 109585408; [histone H3]-lysine79 N-trimethyltransferase: 109584002; [histone H3]-lysine36 N-dimethyltransferase SETMAR: 105315653, 109584904; [histone H3]-lysine4 N-trimethyltransferase MLL4: 100636799; calmodulin-lysine N-methyltransferase: 105313365; [histone H3]-lysine4 N-trimethyltransferase PRDM7/9: 100631787.
  Protein N6,N6-dimethyl-L-lysine <=> Protein N6,N6,N6-trimethyl-L-lysine. S-Adenosyl-L-methionine + Protein N6,N6-dimethyl-L-lysine <=> S-Adenosyl-L-homocysteine + Protein N6,N6,N6-trimethyl-L-lysine (R04867, EC 2.1.1.354, 2.1.1.355, 2.1.1.360, 2.1.1.60). Catalysed by [histone H3]-lysine4 N-trimethyltransferase MLL5: 105313876; [histone H3]-lysine9 N-trimethyltransferase SUV39H: 100640934, 109585408; [histone H3]-lysine79 N-trimethyltransferase: 109584002; [histone H3]-lysine4 N-trimethyltransferase MLL4: 100636799; calmodulin-lysine N-methyltransferase: 105313365; [histone H3]-lysine4 N-trimethyltransferase PRDM7/9: 100631787.
  Glutaminyl-tRNA <=> L-Glutamyl-tRNA(Gln). Glutaminyl-tRNA + L-Glutamate + Orthophosphate + ADP <=> L-Glutamyl-tRNA(Gln) + L-Glutamine + ATP + H2O (R03905, EC 6.3.5.7). Catalysed by aspartyl-tRNA(Asn)/glutamyl-tRNA(Gln) amidotransferase subunit A: 100635466, 100637035; aspartyl-tRNA(Asn)/glutamyl-tRNA(Gln) amidotransferase subunit B: 100631448.
  3-Hydroxyisovaleryl-CoA <=> 3-Methylcrotonyl-CoA. 3-Hydroxyisovaleryl-CoA <=> 3-Methylcrotonyl-CoA + H2O (R04137, EC 4.2.1.17). Catalysed by enoyl-CoA hydratase: 100633933; enoyl-CoA hydratase / long-chain 3-hydroxyacyl-CoA dehydrogenase: 100631983.
  2-Acyl-1-alkyl-sn-glycero-3-phosphate <=> 1-Alkyl-2-acylglycerol. 2-Acyl-1-alkyl-sn-glycero-3-phosphate + H2O <=> 1-Alkyl-2-acylglycerol + Orthophosphate (R04162, EC 3.1.3.4). Catalysed by phospholipid phosphatase: 100632908.
  Globoside <=> alpha-D-Galactosyl-(1->4)-beta-D-galactosyl-(1->4)-beta-D-glucosyl-(1<->1)-ceramide. alpha-D-Galactosyl-(1->4)-beta-D-galactosyl-(1->4)-beta-D-glucosyl-(1<->1)-ceramide + N-Acetyl-D-galactosamine <=> Globoside + H2O (R04184, EC 3.2.1.52). Catalysed by hexosaminidase: 100631681, 100640844, 100641092.
  alpha-D-Galactosyl-(1->4)-beta-D-galactosyl-(1->4)-beta-D-glucosyl-(1<->1)-ceramide <=> Lactosylceramide. alpha-D-Galactosyl-(1->4)-beta-D-galactosyl-(1->4)-beta-D-glucosyl-(1<->1)-ceramide + H2O <=> D-Galactose + Lactosylceramide (R03618, EC 3.2.1.22). Catalysed by alpha-galactosidase: 100639143, 100639269, 100639555, 100641521.
  (2S,3S)-3-Hydroxy-2-methylbutanoyl-CoA <=> 2-Methylacetoacetyl-CoA. (2S,3S)-3-Hydroxy-2-methylbutanoyl-CoA + NAD+ <=> 2-Methylacetoacetyl-CoA + NADH + H+ (R04203, EC 1.1.1.178, 1.1.1.35). Catalysed by 3-hydroxyacyl-CoA dehydrogenase: 100637276; 3-hydroxyacyl-CoA dehydrogenase / 3-hydroxy-2-methylbutyryl-CoA dehydrogenase: 100642054.
  (2S,3S)-3-Hydroxy-2-methylbutanoyl-CoA <=> 2-Methylbut-2-enoyl-CoA. (2S,3S)-3-Hydroxy-2-methylbutanoyl-CoA <=> 2-Methylbut-2-enoyl-CoA + H2O (R04204, EC 4.2.1.17). Catalysed by enoyl-CoA hydratase: 100633933; enoyl-CoA hydratase / long-chain 3-hydroxyacyl-CoA dehydrogenase: 100631983.
  2-Methylbut-2-enoyl-CoA <=> (S)-2-Methylbutanoyl-CoA. (S)-2-Methylbutanoyl-CoA + Acceptor <=> 2-Methylbut-2-enoyl-CoA + Reduced acceptor (R03172, EC 1.3.8.5, 1.3.8.7). Catalysed by acyl-CoA dehydrogenase: 100634812; short-chain 2-methylacyl-CoA dehydrogenase: 100640316.
  2-Aminoethylphosphonate <=> CMP-2-aminoethylphosphonate. CTP + 2-Aminoethylphosphonate <=> Diphosphate + CMP-2-aminoethylphosphonate (R04247, EC 2.7.7.14). Catalysed by ethanolamine-phosphate cytidylyltransferase: 100641706.
  CMP-2-aminoethylphosphonate <=> Diacylglyceryl-2-aminoethylphosphonate. CMP-2-aminoethylphosphonate + 1,2-Diacyl-sn-glycerol <=> CMP + Diacylglyceryl-2-aminoethylphosphonate (R04920, EC 2.7.8.1). Catalysed by ethanolaminephosphotransferase: 100640038.
  trans-3-Hydroxy-L-proline <=> 1-Pyrroline-2-carboxylate. trans-3-Hydroxy-L-proline <=> 1-Pyrroline-2-carboxylate + H2O (R04374, EC 4.2.1.77). Catalysed by trans-L-3-hydroxyproline dehydratase: 100638966.
  O-1-Alk-1-enyl-2-acyl-sn-glycero-3-phosphoethanolamine <=> 1-Alkyl-2-acylglycerophosphoethanolamine. 1-Alkyl-2-acylglycerophosphoethanolamine + 2 Ferrocytochrome b5 + Oxygen + 2 H+ <=> O-1-Alk-1-enyl-2-acyl-sn-glycero-3-phosphoethanolamine + 2 Ferricytochrome b5 + 2 H2O (R04571, EC 1.14.19.77). Catalysed by plasmanylethanolamine desaturase: 100631800.
  O-1-Alk-1-enyl-2-acyl-sn-glycero-3-phosphoethanolamine <=> 1-Alkenyl-2-acylglycerol. O-1-Alk-1-enyl-2-acyl-sn-glycero-3-phosphoethanolamine + CMP <=> 1-Alkenyl-2-acylglycerol + CDP-ethanolamine (R07384, EC 2.7.8.1). Catalysed by ethanolaminephosphotransferase: 100640038.
  O-1-Alk-1-enyl-2-acyl-sn-glycero-3-phosphoethanolamine <=> 2-Acyl-1-(1-alkenyl)-sn-glycero-3-phosphate. O-1-Alk-1-enyl-2-acyl-sn-glycero-3-phosphoethanolamine + H2O <=> 2-Acyl-1-(1-alkenyl)-sn-glycero-3-phosphate + Ethanolamine (R07385, EC 3.1.4.4). Catalysed by phospholipase D1/2: 100631828, 100642020; phospholipase D3/4: 100632414.
  Phosphatidylinositol-3,4,5-trisphosphate <=> 1-Phosphatidyl-D-myo-inositol 4,5-bisphosphate. Phosphatidylinositol-3,4,5-trisphosphate + H2O <=> 1-Phosphatidyl-D-myo-inositol 4,5-bisphosphate + Orthophosphate (R04513, EC 3.1.3.67). Catalysed by phosphatidylinositol-3,4,5-trisphosphate 3-phosphatase and dual-specificity protein phosphatase PTEN: 100640061.
  Phosphatidylinositol-3,4,5-trisphosphate <=> 1-Phosphatidyl-D-myo-inositol 4,5-bisphosphate. ATP + 1-Phosphatidyl-D-myo-inositol 4,5-bisphosphate <=> ADP + Phosphatidylinositol-3,4,5-trisphosphate (R04545, EC 2.7.1.153). Catalysed by phosphatidylinositol-4,5-bisphosphate 3-kinase catalytic subunit alpha/beta/delta: 100640192; phosphatidylinositol-4,5-bisphosphate 3-kinase catalytic subunit gamma: 100638758, 100641746.
  D-Galactosyl-N-acetyl-D-galactosaminyl-(N-acetylneuraminyl)-D-galactosyl-D-glucosylceramide <=> N-Acetyl-D-galactosaminyl-(N-acetylneuraminyl)-D-galactosyl-D-glucosylceramide. D-Galactosyl-N-acetyl-D-galactosaminyl-(N-acetylneuraminyl)-D-galactosyl-D-glucosylceramide + H2O <=> N-Acetyl-D-galactosaminyl-(N-acetylneuraminyl)-D-galactosyl-D-glucosylceramide + D-Galactose (R04633, EC 3.2.1.23). Catalysed by beta-galactosidase: 100634556.
  N-Acetyl-D-galactosaminyl-(N-acetylneuraminyl)-D-galactosyl-D-glucosylceramide <=> GM3. N-Acetyl-D-galactosaminyl-(N-acetylneuraminyl)-D-galactosyl-D-glucosylceramide + H2O <=> GM3 + N-Acetyl-D-galactosamine (R04586, EC 3.2.1.52). Catalysed by hexosaminidase: 100631681, 100640844, 100641092.
  5-Hydroxyindoleacetaldehyde <=> 5-Hydroxyindoleacetate. 5-Hydroxyindoleacetaldehyde + NAD+ + H2O <=> 5-Hydroxyindoleacetate + H+ + NADH (R04903, EC 1.2.1.3). Catalysed by aldehyde dehydrogenase (NAD+): 100632196, 100635156, 100638181, 100641287, 105312369; aldehyde dehydrogenase family 7 member A1: 100634152, 100639963, 100640016.
  5-Hydroxykynurenamine <=> 4,6-Dihydroxyquinoline. 5-Hydroxykynurenamine + H2O + Oxygen <=> 4,6-Dihydroxyquinoline + Ammonia + Hydrogen peroxide + H2O (R04908, EC 1.4.3.4). Catalysed by monoamine oxidase: 100632498.
  Se-Methyl-L-selenocysteine <=> Methaneselenol. Se-Methyl-L-selenocysteine + H2O <=> Pyruvate + Ammonia + Methaneselenol (R09366, EC 4.4.1.1, 4.4.1.13). Catalysed by kynurenine---oxoglutarate transaminase / cysteine-S-conjugate beta-lyase / glutamine---phenylpyruvate transaminase: 100641141; cystathionine gamma-lyase: 100634445, 100634864.
  L-Selenocystathionine <=> Selenohomocysteine. L-Selenocystathionine + H2O <=> Selenohomocysteine + Ammonia + Pyruvate (R04941, EC 4.4.1.13). Catalysed by kynurenine---oxoglutarate transaminase / cysteine-S-conjugate beta-lyase / glutamine---phenylpyruvate transaminase: 100641141.
  Selenohomocysteine <=> L-Selenomethionine. Selenohomocysteine + 5-Methyltetrahydropteroyltri-L-glutamate <=> L-Selenomethionine + Tetrahydropteroyltri-L-glutamate (R09365, EC 2.1.1.13). Catalysed by 5-methyltetrahydrofolate--homocysteine methyltransferase: 100631542, 100642068.
  L-Selenomethionine <=> Methaneselenol. L-Selenomethionine + H2O <=> Methaneselenol + Ammonia + 2-Oxobutanoate (R04770, EC 4.4.1.1). Catalysed by cystathionine gamma-lyase: 100634445, 100634864.
  L-Selenomethionine <=> Selenomethionyl-tRNA(Met). ATP + L-Selenomethionine + tRNA(Met) <=> AMP + Diphosphate + Selenomethionyl-tRNA(Met) (R04773, EC 6.1.1.10). Catalysed by methionyl-tRNA synthetase: 100632862, 100633848, 100633974, 100638267.
  D-Urobilinogen <=> Bilirubin beta-diglucuronide. Bilirubin beta-diglucuronide + 2 H2O + 3 Reduced acceptor <=> D-Urobilinogen + 2 D-Glucuronate + 3 Acceptor (R04979, EC 3.2.1.31). Catalysed by beta-glucuronidase: 100635525, 100635650.
  GA1 <=> GA2. GA1 + H2O <=> GA2 + D-Galactose (R05112, EC 3.2.1.23). Catalysed by beta-galactosidase: 100634556.
  GA2 <=> Lactosylceramide. GA2 + H2O <=> Lactosylceramide + N-Acetyl-D-galactosamine (R03492, EC 3.2.1.52). Catalysed by hexosaminidase: 100631681, 100640844, 100641092.
  trans-3-Chloroacrylic acid <=> trans-3-Chloroallyl aldehyde. trans-3-Chloroallyl aldehyde + H2O <=> trans-3-Chloroacrylic acid + 2 H+ (R05237, EC 1.2.1.3). Catalysed by aldehyde dehydrogenase (NAD+): 100632196, 100635156, 100638181, 100641287, 105312369.
  trans-3-Chloroallyl aldehyde <=> trans-3-Chloro-2-propene-1-ol. trans-3-Chloro-2-propene-1-ol + NAD+ <=> trans-3-Chloroallyl aldehyde + NADH + H+ (R05233, EC 1.1.1.1). Catalysed by S-(hydroxymethyl)glutathione dehydrogenase / alcohol dehydrogenase: 100641833; alcohol dehydrogenase, propanol-preferring: 100639365.
  cis-3-Chloroacrylic acid <=> cis-3-Chloroallyl aldehyde. cis-3-Chloroallyl aldehyde + H2O <=> cis-3-Chloroacrylic acid + 2 H+ (R05238, EC 1.2.1.3). Catalysed by aldehyde dehydrogenase (NAD+): 100632196, 100635156, 100638181, 100641287, 105312369.
  cis-3-Chloroallyl aldehyde <=> cis-3-Chloro-2-propene-1-ol. cis-3-Chloro-2-propene-1-ol + NAD+ <=> cis-3-Chloroallyl aldehyde + NADH + H+ (R05234, EC 1.1.1.1). Catalysed by S-(hydroxymethyl)glutathione dehydrogenase / alcohol dehydrogenase: 100641833; alcohol dehydrogenase, propanol-preferring: 100639365.
  Chloroacetic acid <=> Chloroacetaldehyde. Chloroacetaldehyde + NAD+ + H2O <=> Chloroacetic acid + NADH + H+ (R05286, EC 1.2.1.3). Catalysed by aldehyde dehydrogenase (NAD+): 100632196, 100635156, 100638181, 100641287, 105312369.
  1-Phosphatidyl-1D-myo-inositol 3,5-bisphosphate <=> 1-Phosphatidyl-1D-myo-inositol 3-phosphate. ATP + 1-Phosphatidyl-1D-myo-inositol 3-phosphate <=> ADP + 1-Phosphatidyl-1D-myo-inositol 3,5-bisphosphate (R05802, EC 2.7.1.150). Catalysed by 1-phosphatidylinositol-3-phosphate 5-kinase: 100642005.
  Forssman antigen <=> Globoside. H2O + Forssman antigen <=> N-Acetyl-D-galactosamine + Globoside (R05966, EC 3.2.1.49). Catalysed by alpha-N-acetylgalactosaminidase: 100636085.
  L-Allothreonine <=> Glycine. L-Allothreonine <=> Glycine + Acetaldehyde (R06171, EC 4.1.2.48). Catalysed by threonine aldolase: 100640660.
  1-(1-Alkenyl)-sn-glycero-3-phosphoethanolamine <=> O-1-Alk-1-enyl-2-acyl-sn-glycero-3-phosphoethanolamine. O-1-Alk-1-enyl-2-acyl-sn-glycero-3-phosphoethanolamine + H2O <=> 1-(1-Alkenyl)-sn-glycero-3-phosphoethanolamine + Carboxylate (R07379, EC 3.1.1.4). Catalysed by phospholipase B1, membrane-associated: 100633874, 105312064.
  9-cis-Retinol <=> 9-cis-Retinal. 9-cis-Retinol + NADP+ <=> 9-cis-Retinal + NADPH + H+ (R08383, EC 1.1.1.-). Catalysed by dehydrogenase/reductase SDR family member 4: 100637653; retinol dehydrogenase 12: 100631596, 100631723, 100635074, 100637836, 100640577, 100641884, 105311857, 105313865.
  N-Acetyl-D-galactosamine <=> N-Acetyl-alpha-D-galactosamine 1-phosphate. N-Acetyl-D-galactosamine + ATP <=> N-Acetyl-alpha-D-galactosamine 1-phosphate + ADP (R08967, EC 2.7.1.157). Catalysed by N-acetylgalactosamine kinase: 100635641.
  Links Long-chain acyl-CoA and CoA. Long-chain acyl-CoA + H2O <=> Long-chain fatty acid + CoA (R09450, EC 3.1.2.2). Catalysed by acyl-coenzyme A thioesterase 7: 100635222.
  Prostaglandin F2alpha <=> Prostaglandin H2. Thioredoxin + Prostaglandin H2 <=> Thioredoxin disulfide + Prostaglandin F2alpha (R09506, EC 1.11.1.20). Catalysed by prostamide/prostaglandin F2alpha synthase: 100632965, 100633093, 100640356.
  Phosphatidylinositol-3,4,5-trisphosphate <=> 1-Phosphatidyl-1D-myo-inositol 3,4-bisphosphate. Phosphatidylinositol-3,4,5-trisphosphate + H2O <=> 1-Phosphatidyl-1D-myo-inositol 3,4-bisphosphate + Orthophosphate (R09827, EC 3.1.3.36, 3.1.3.86). Catalysed by inositol polyphosphate 5-phosphatase INPP5B/F: 100633482, 100634871, 109586818; phosphatidylinositol-3,4,5-trisphosphate 5-phosphatase 2: 100641488; inositol polyphosphate 5-phosphatase INPP5E: 100637624; synaptojanin: 100638418.
  Leukotriene C4 <=> Leukotriene D4. Leukotriene C4 + H2O <=> Leukotriene D4 + L-Glutamate (R09875, EC 3.4.19.14). Catalysed by gamma-glutamyltranspeptidase / glutathione hydrolase / leukotriene-C4 hydrolase: 100636109, 100640194.
  1D-chiro-Inositol <=> 1-Keto-D-chiro-inositol. 1D-chiro-Inositol + NAD+ <=> 1-Keto-D-chiro-inositol + NADH + H+ (R09951, EC 1.1.1.369). Catalysed by myo-inositol 2-dehydrogenase / D-chiro-inositol 1-dehydrogenase: 100636867, 100636994.
  2,3-Epoxymenaquinone <=> Menaquinone. 2,3-Epoxymenaquinone + Dithiothreitol <=> Menaquinone + Oxidized dithiothreitol + H2O (R09992, EC 1.17.4.4). Catalysed by vitamin-K-epoxide reductase (warfarin-sensitive): 100633778.
  Linamarin <=> Acetone cyanohydrin. Linamarin + H2O <=> Acetone cyanohydrin + beta-D-Glucose (R10040, EC 3.2.1.21). Catalysed by beta-glucosidase: 100635636, 100638070, 100642018, 105316759.
  Very-long-chain (3R)-3-hydroxyacyl-CoA <=> Very-long-chain 3-oxoacyl-CoA. Very-long-chain (3R)-3-hydroxyacyl-CoA + NADP+ <=> Very-long-chain 3-oxoacyl-CoA + NADPH + H+ (R10826, EC 1.1.1.330). Catalysed by 17beta-estradiol 17-dehydrogenase / very-long-chain 3-oxoacyl-CoA reductase: 100635095, 100636816.
  Very-long-chain (3R)-3-hydroxyacyl-CoA <=> Very-long-chain trans-2,3-dehydroacyl-CoA. Very-long-chain (3R)-3-hydroxyacyl-CoA <=> Very-long-chain trans-2,3-dehydroacyl-CoA + H2O (R10827, EC 4.2.1.134). Catalysed by very-long-chain (3R)-3-hydroxyacyl-CoA dehydratase: 100631401, 100641930, 105313298.
  1-Phosphatidyl-1D-myo-inositol 3,5-bisphosphate <=> 1-Phosphatidyl-1D-myo-inositol 5-phosphate. 1-Phosphatidyl-1D-myo-inositol 3,5-bisphosphate + H2O <=> 1-Phosphatidyl-1D-myo-inositol 5-phosphate + Orthophosphate (R10928, EC 3.1.3.95). Catalysed by myotubularin-related protein 1/2: 100636439, 100638989; myotubularin-related protein 3/4: 100640426; myotubularin-related protein 6/7/8: 100640623; myotubularin-related protein 14: 100641184.
  1-Phosphatidyl-1D-myo-inositol 5-phosphate <=> 1-Phosphatidyl-D-myo-inositol 4,5-bisphosphate. ATP + 1-Phosphatidyl-1D-myo-inositol 5-phosphate <=> ADP + 1-Phosphatidyl-D-myo-inositol 4,5-bisphosphate (R05803, EC 2.7.1.149). Catalysed by 1-phosphatidylinositol-5-phosphate 4-kinase: 100631729.
  (S)-2-Aminobutanoate <=> 2-Oxobutanoate. (S)-2-Aminobutanoate + 2-Oxoglutarate <=> 2-Oxobutanoate + L-Glutamate (R10991, EC 2.6.1.42). Catalysed by branched-chain amino acid aminotransferase: 100641810.
  (S)-2-Aminobutanoate <=> 2-Oxobutanoate. L-Alanine + 2-Oxobutanoate <=> Pyruvate + (S)-2-Aminobutanoate (R10992, EC 2.6.1.44). Catalysed by alanine-glyoxylate transaminase / (R)-3-amino-2-methylpropionate-pyruvate transaminase: 100631942.
  (S)-2-Aminobutanoate <=> gamma-L-Glutamyl-L-2-aminobutyrate. ATP + L-Glutamate + (S)-2-Aminobutanoate <=> ADP + Orthophosphate + gamma-L-Glutamyl-L-2-aminobutyrate (R10993, EC 6.3.2.2). Catalysed by glutamate---cysteine ligase catalytic subunit: 100639866, 100641555; glutamate---cysteine ligase regulatory subunit: 100637460.
  gamma-L-Glutamyl-L-2-aminobutyrate <=> Ophthalmate. ATP + gamma-L-Glutamyl-L-2-aminobutyrate + Glycine <=> ADP + Orthophosphate + Ophthalmate (R10994, EC 6.3.2.3). Catalysed by glutathione synthase: 100638272.
  1-Phosphatidyl-1D-myo-inositol 3,5-bisphosphate <=> 1-Phosphatidyl-1D-myo-inositol 3-phosphate. 1-Phosphatidyl-1D-myo-inositol 3,5-bisphosphate + H2O <=> 1-Phosphatidyl-1D-myo-inositol 3-phosphate + Orthophosphate (R12124, EC 3.1.3.-). Catalysed by phosphatidylinositol 3,5-bisphosphate 5-phosphatase: 100638400, 109587161.
  Polyprenol <=> Dolichol. Dolichol + NADP+ <=> Polyprenol + NADPH + H+ (R12299, EC 1.3.1.94). Catalysed by 3-oxo-5-alpha-steroid 4-dehydrogenase 3 / polyprenol reductase: 105312044.
  Dolichol <=> Dolichyl phosphate. CTP + Dolichol <=> CDP + Dolichyl phosphate (R01018, EC 2.7.1.108). Catalysed by dolichol kinase: 100640451.
  Dolichal <=> ditrans,polycis-Polyprenal. Dolichal + NADP+ <=> ditrans,polycis-Polyprenal + NADPH + H+ (R13444, EC 1.3.1.94). Catalysed by 3-oxo-5-alpha-steroid 4-dehydrogenase 3 / polyprenol reductase: 105312044.
  Daidzin <=> Daidzein. Daidzin + H2O <=> Daidzein + beta-D-Glucose (R13051, EC 3.2.1.21). Catalysed by beta-glucosidase: 100635636, 100638070, 100642018, 105316759.
  Acyl-[acyl-carrier protein] + Malonyl-[acyl-carrier protein] <=> 3-Oxoacyl-[acyl-carrier protein] + CO2 + Acyl-carrier protein (R02768, EC 2.3.1.179). Catalysed by 3-oxoacyl-[acyl-carrier-protein] synthase II: 100641241.

## Other genes on the map
  100637439: cytochrome b-c1 complex subunit Rieske, mitochondrial-like [K00411; EC 7.1.1.8]
  100639911: cytochrome b-c1 complex subunit Rieske, mitochondrial-like [K00411; EC 7.1.1.8]
  CYTB (4794368): cytochrome b [K00412]
  100637313: cytochrome c1, heme protein, mitochondrial-like [K00413]
  100638136: cytochrome c1, heme protein, mitochondrial-like [K00413]
  105312725: cytochrome b-c1 complex subunit 2, mitochondrial-like [K00415]
  100635790: cytochrome b-c1 complex subunit 6, mitochondrial-like [K00416]
  105315609: cytochrome b-c1 complex subunit 6, mitochondrial-like [K00416]
  100638343: cytochrome b-c1 complex subunit 7-like [K00417]
  100641368: acyl-CoA desaturase-like [K00507; EC 1.14.19.1]
  100637167: ATP synthase F(0) complex subunit B1, mitochondrial-like [K02127]
  100638664: ATP synthase F(0) complex subunit B1, mitochondrial-like [K02127]
  100638513: ATP synthase subunit 9, mitochondrial-like [K02128]
  100634400: ATP synthase subunit alpha, mitochondrial-like [K02132]
  100639465: ATP synthase subunit alpha, mitochondrial-like [K02132]
  100635763: ATP synthase subunit beta, mitochondrial [K02133; EC 7.1.2.2]
  105313921: ATP synthase subunit delta, mitochondrial-like [K02134]
  100639223: ATP synthase subunit gamma, mitochondrial-like [K02136]
  100637050: ATP synthase subunit d, mitochondrial-like [K02138]
  100641123: ATP synthase subunit g, mitochondrial-like [K02140]
  100640963: V-type proton ATPase subunit H-like [K02144]
  100633644: V-type proton ATPase catalytic subunit A [K02145; EC 7.1.2.2]
  100633629: V-type proton ATPase subunit d-like [K02146]
  100639470: V-type proton ATPase subunit B [K02147]
  100632048: V-type proton ATPase subunit C 1-B-like [K02148]
  100633082: V-type proton ATPase subunit D-like [K02149]
  100634675: V-type proton ATPase subunit E 1-like [K02150]
  100632045: V-type proton ATPase subunit F-like [K02151]
  100634885: V-type proton ATPase subunit e 2-like [K02153]
  100638908: V-type proton ATPase 116 kDa subunit a-like isoform X1 [K02154]
  100640965: V-type proton ATPase 16 kDa proteolipid subunit [K02155]
  COX1 (4794362): cytochrome c oxidase subunit I [K02256; EC 7.1.1.9]
  100639826: cytochrome c oxidase assembly protein COX11, mitochondrial-like [K02258]
  COX2 (4794355): cytochrome c oxidase subunit II [K02261]
  COX3 (4794357): cytochrome c oxidase subunit III [K02262]
  100641821: cytochrome c oxidase subunit 4 isoform 1, mitochondrial-like [K02263]
  105316102: cytochrome c oxidase subunit 4 isoform 1, mitochondrial-like [K02263]
  100638045: cytochrome c oxidase subunit 5A, mitochondrial-like [K02264]
  100631732: cytochrome c oxidase subunit 5B, mitochondrial-like [K02265]
  100634602: uncharacterized protein LOC100634602 [K02266]
  100640074: cytochrome c oxidase subunit 6A1, mitochondrial-like [K02266]
  100635444: cytochrome c oxidase subunit 6B1-like [K02267]
  100635559: fucose mutarotase-like isoform X2 [K02431; EC 5.1.3.29]
  100634070: glucosamine-6-phosphate isomerase 2-like [K02564; EC 3.5.99.6]
  100632000: bifunctional heparan sulfate N-deacetylase/N-sulfotransferase-like [K02577; EC 3.5.1.-, 2.8.2.8]
  100641173: acetyl-coenzyme A transporter 1-like [K03372; EC 2.3.1.-]
  100631613: V-type proton ATPase subunit c''1-like [K03661]
  100631528: V-type proton ATPase subunit S1-like [K03662]
  109584369: uncharacterized protein LOC109584369 isoform X1 [K03662]
  100632933: external alternative NAD(P)H-ubiquinone oxidoreductase B1, mitochondrial-like [K03885; EC 1.6.5.9]
  100634472: internal alternative NAD(P)H-ubiquinone oxidoreductase A1, mitochondrial-like [K03885; EC 1.6.5.9]
  100634278: NADH dehydrogenase [ubiquinone] iron-sulfur protein 4, mitochondrial-like [K03937]
  100639709: NADH dehydrogenase [ubiquinone] iron-sulfur protein 4, mitochondrial-like [K03937]
  100641541: NADH dehydrogenase [ubiquinone] iron-sulfur protein 6, mitochondrial-like [K03939]
  100640951: NADH dehydrogenase [ubiquinone] 1 alpha subcomplex subunit 2-like [K03946]
  100632171: cytochrome c oxidase subunit NDUFA4-like [K03948]
  100632298: NADH dehydrogenase [ubiquinone] 1 alpha subcomplex subunit 4-like 2 [K03948]
  100640018: NADH dehydrogenase [ubiquinone] 1 alpha subcomplex subunit 5-like [K03949]
  100637381: NADH dehydrogenase [ubiquinone] 1 alpha subcomplex subunit 6-like [K03950]
  100635423: NADH dehydrogenase [ubiquinone] 1 alpha subcomplex subunit 7-like [K03951]
  100632953: NADH dehydrogenase [ubiquinone] 1 alpha subcomplex subunit 8-like [K03952]
  100639671: NADH dehydrogenase [ubiquinone] 1 alpha subcomplex subunit 9, mitochondrial-like [K03953]
  100633170: deoxyguanosine kinase-like [K03954]
  100638001: uncharacterized protein LOC100638001 [K03955]
  100641560: NADH dehydrogenase [ubiquinone] 1 beta subcomplex subunit 7-like [K03963]
  109586988: NADH dehydrogenase [ubiquinone] 1 beta subcomplex subunit 7-like [K03963]
  100637075: NADH dehydrogenase [ubiquinone] 1 beta subcomplex subunit 8, mitochondrial-like [K03964]
  100641642: NADH dehydrogenase [ubiquinone] 1 beta subcomplex subunit 9-like [K03965]
  100634841: NADH dehydrogenase [ubiquinone] 1 beta subcomplex subunit 10-A-like isoform X2 [K03966]
  105311973: glycosylphosphatidylinositol anchor attachment 1 protein-like [K05289]
  100637334: GPI-anchor transamidase-like [K05290]
  105316720: GPI transamidase component PIG-S-like [K05291]
  100640953: GPI transamidase component PIG-T-like isoform X1 [K05292]
  100641493: phosphatidylinositol glycan anchor biosynthesis class U protein-like [K05293]
  100636040: cytochrome c-like [K08738]
  100637555: NADH dehydrogenase [ubiquinone] 1 alpha subcomplex subunit 12-like [K11352]
  100632827: NADH dehydrogenase [ubiquinone] 1 alpha subcomplex subunit 13-like [K11353]
  100634770: pyruvate dehydrogenase protein X component, mitochondrial-like [K13997]
  100633879: fumarylacetoacetate hydrolase domain-containing protein 2-like [K29029; EC 5.3.2.2]

## Modules complete in this genome
  Serine biosynthesis, glycerate-3P => serine (M00020)
  C10-C20 isoprenoid biosynthesis, non-plant eukaryotes (M00367)
  Methionine degradation (M00035)
  Ascorbate biosynthesis, animals, glucose-1P => ascorbate (M00129)
  Pyrimidine degradation, uracil => beta-alanine, thymine => 3-aminoisobutanoate (M00046)
  Adenine ribonucleotide biosynthesis, IMP => ADP,ATP (M00049)
  Guanine ribonucleotide biosynthesis, IMP => GDP,GTP (M00050)
  Pyrimidine ribonucleotide biosynthesis, UMP => UDP/UTP,CDP/CTP (M00052)
  Inositol phosphate metabolism, PI=> PIP2 => Ins(1,4,5)P3 => Ins(1,3,4,5)P4 (M00130)
  Deoxyribonucleotide biosynthesis, ADP/GDP/CDP/UDP => dATP/dGTP/dCTP/dUTP (M00053)
  Methionine salvage pathway (M00034)
  beta-Oxidation, acyl-CoA synthesis (M00086)
  C1-unit interconversion, eukaryotes (M00141)
  N-glycan precursor biosynthesis (M00055)
  Glycosaminoglycan biosynthesis, linkage tetrasaccharide (M00057)
  Glycosaminoglycan biosynthesis, chondroitin sulfate backbone (M00058)
  Cysteine biosynthesis, homocysteine + serine => cysteine (M00338)
  Tryptophan metabolism, tryptophan => kynurenine => 2-aminomuconate (M00038)
  Histidine degradation, histidine => N-formiminoglutamate => glutamate (M00045)
  Creatine pathway (M00047)
  Succinate dehydrogenase (ubiquinone) (M00148)
  Citrate cycle, first carbon oxidation, oxaloacetate => 2-oxoglutarate (M00010)
  Citrate cycle, second carbon oxidation, 2-oxoglutarate => oxaloacetate (M00011)
  Pentose phosphate pathway (Pentose phosphate cycle) (M00004)
  PRPP biosynthesis, ribose-5P => PRPP (M00005)
  Pentose phosphate pathway, oxidative phase, glucose-6P => ribulose-5P (M00006)
  Glutathione biosynthesis, glutamate => glutathione (M00118)
  Fatty acid elongation in endoplasmic reticulum (M00415)
  Pentose phosphate pathway, non-oxidative phase, fructose-6P => ribose-5P (M00007)
  Citrate cycle (TCA cycle, Krebs cycle) (M00009)
  Glucuronate pathway (uronate pathway) (M00014)
  Proline biosynthesis, glutamate => proline (M00015)
  Coenzyme A biosynthesis, pantothenate => CoA (M00120)
  C5 isoprenoid biosynthesis, mevalonate pathway (M00095)
  Acylglycerol degradation (M00098)
  Sphingosine biosynthesis (M00099)
  Sphingosine degradation (M00100)
  Propanoyl-CoA metabolism, propanoyl-CoA => succinyl-CoA (M00741)
  Cytochrome bc1 complex respiratory unit (M00151)
  UDP-Glc biosynthesis, Glc => UDP-Glc (M00549)
  Glycine cleavage system (M00621)
  UDP-Gal biosynthesis, Gal => UDP-Gal (M00554)
  N-glycosylation by oligosaccharyltransferase (M00072)
  N-glycan precursor trimming (M00073)
  Keratan sulfate degradation (M00079)
  Pyruvate oxidation, pyruvate => acetyl-CoA (M00307)
  Fatty acid elongation in mitochondria (M00085)
  beta-Oxidation (M00087)
  Triacylglycerol biosynthesis (M00089)
  Phosphatidylethanolamine (PE) biosynthesis, ethanolamine => PE (M00092)
  Ceramide biosynthesis (M00094)
  beta-Oxidation, peroxisome, VLCFA (M00861)
  Heme biosynthesis, animals and fungi, glycine => heme (M00868)
  Tetrahydrobiopterin biosynthesis, GTP => BH4 (M00842)
  Glycogen degradation, glycogen => glucose-6P (M00855)
  Glycogen biosynthesis, glucose-1P => glycogen/starch (M00854)
  Lipoic acid biosynthesis, eukaryotes, octanoyl-ACP => dihydrolipoyl-H (M00882)
  Lipoic acid biosynthesis, animals and bacteria, octanoyl-ACP => dihydrolipoyl-H => dihydrolipoyl-E2 (M00883)
  Molybdenum cofactor biosynthesis, GTP => molybdenum cofactor (M00880)
  UDP-GlcNAc biosynthesis, eukaryotes, Fru-6P => UDP-GlcNAc (M00892)
  Pyrimidine deoxyribonucleotide biosynthesis, UDP => dTTP (M00938)
  Proline degradation, proline => glutamate (M00970)
  Proline metabolism (M00972)
  Guanine ribonucleotide degradation, GMP => Urate (M00959)
  Adenine ribonucleotide degradation, AMP => Urate (M00958)
  NAD biosynthesis, tryptophan => quinolinate => NAD (M00912)
  Pyridoxal phosphate biosynthesis, R5P + glyceraldehyde-3P + glutamine => pyridoxal-P (M00916)
  GDP-L-Fuc biosynthesis, GDP-Man => GDP-L-Fuc (M01016)
  UDP-GlcA/GalA biosynthesis, UDP-Glc => UDP-GlcA => UDP-GalA (M00999)
  UDP-GlcNAc biosynthesis, GlcNAc => UDP-GlcNAc (M01003)
  GDP-Man biosynthesis, Man => GDP-Man (M01015)
  GDP-Man biosynthesis, Fru-6P => GDP-Man (M01000)
